One subsystem of AGORA2 Haemophilus influenzae PittHH, a genome-scale metabolic model of Haemophilus influenzae PittHH, version 2.01: 10 reactions and 9 genes.
Reactions are grouped by the subsystem they have in other AGORA2 strains.

1. 4-hydroxy-tetrahydrodipicolinate synthase
   L-Aspartate 4-semialdehyde + Pyruvate ⇌ 4-hydroxy-tetrahydrodipicolinate + Water + proton  (cytoplasm)
   Genes: 374932.4.1087.peg

2. 4-hydroxy-tetrahydrodipicolinate reductase
   4-hydroxy-tetrahydrodipicolinate + proton + Nicotinamide adenine dinucleotide - reduced ⇌ Water + Nicotinamide adenine dinucleotide + 2,3,4,5-Tetrahydrodipicolinate  (cytoplasm)
   Genes: 374932.4.178.peg

3. 2,3,4,5-Tetrahydrodipicolinate conversion to L-2-Amino-6-oxopimelate (spontaneous)
   Water + proton + 2,3,4,5-Tetrahydrodipicolinate → L-2-Amino-6-oxopimelate  (cytoplasm)

4. L-2-Amino-6-oxopimelate conversion to 2,3,4,5-Tetrahydrodipicolinate (spontaneous)
   L-2-Amino-6-oxopimelate → Water + proton + 2,3,4,5-Tetrahydrodipicolinate  (cytoplasm)
   MetaNetX MNXR15641

5. tetrahydrodipicolinate succinylase, EC 2.3.1.117
   Water + Succinyl-CoA + 2,3,4,5-Tetrahydrodipicolinate → Coenzyme A + N-Succinyl-2-L-amino-6-oxoheptanedioate  (cytoplasm)
   Genes: 374932.4.1452.peg
   MetaNetX MNXR5036

6. N-acetyl-L,L-diaminopimelate deacetylase, EC 3.5.1.47
   Water + N6-Acetyl-LL-2,6-diaminoheptanedioate ⇌ LL-2,6-Diaminoheptanedioate + Acetate  (cytoplasm)
   Genes: 374932.4.647_17.peg or 374932.4.648_17.peg
   MetaNetX MNXR6536

7. diaminopimelate decarboxylase, EC 4.1.1.20
   meso-2,6-Diaminoheptanedioate + proton → Carbon dioxide + L-lysine  (cytoplasm)
   Genes: 374932.4.179_22.peg
   MetaNetX MNXR1430

8. Lysine 2,3-aminomutase (EC 5.4.3.2)
   L-lysine ⇌ (3S)-3,6-Diaminohexanoate  (cytoplasm)
   Genes: CGSHIHH_RS02225
   MetaNetX MNXR3345

9. lysine decarboxylase, EC 4.1.1.18
   proton + L-lysine → 1,5-Diaminopentane + Carbon dioxide  (cytoplasm)
   Genes: CGSHIHH_RS08860
   MetaNetX MNXR3346

10. succinyl-diaminopimelate desuccinylase, EC 3.5.1.18
   Water + N-Succinyl-LL-2,6-diaminoheptanedioate → LL-2,6-Diaminoheptanedioate + Succinate  (cytoplasm)
   Genes: 374932.4.1598.peg
   MetaNetX MNXR4792

Subsystem: Lysine metabolism